Cardiolipin Biosynthesis CL(22:5(4Z,7Z,10Z,13Z,16Z)/20:5(5Z,8Z,11Z,14Z,17Z)/20:3(11Z,14Z,17Z)/20:4(5Z,8Z,11Z,14Z)) (SMP0338277)

Organism: Mus musculus
Category: Metabolite Pathway / Metabolic

Description
Cardiolipin (CL) is an important component of the inner mitochondrial membrane where it constitutes about 20% of the total lipid composition. It is essential for the optimal function of numerous enzymes that are involved in mitochondrial energy metabolism (Wikipedia). Cardiolipin biosynthesis occurs mainly in the mitochondria, but there also exists an alternative synthesis route for CDP-diacylglycerol that takes place in the endoplasmic reticulum. This second route may supplement this pathway. All membrane-localized enzymes are coloured dark green in the image. First, dihydroxyacetone phosphate (or glycerone phosphate) from glycolysis is used by the cytosolic enzyme glycerol-3-phosphate dehydrogenase [NAD(+)] to synthesize sn-glycerol 3-phosphate. Second, the mitochondrial outer membrane enzyme glycerol-3-phosphate acyltransferase esterifies an acyl-group to the sn-1 position of sn-glycerol 3-phosphate to form 1-acyl-sn-glycerol 3-phosphate (lysophosphatidic acid or LPA). Third, the enzyme 1-acyl-sn-glycerol-3-phosphate acyltransferase converts LPA into phosphatidic acid (PA or 1,2-diacyl-sn-glycerol 3-phosphate) by esterifying an acyl-group to the sn-2 position of the glycerol backbone. PA is then transferred to the inner mitochondrial membrane to continue cardiolipin synthesis. Fourth, magnesium-dependent phosphatidate cytidylyltransferase catalyzes the conversion of PA into CDP-diacylglycerol. Fifth, CDP-diacylglycerol--glycerol-3-phosphate 3-phosphatidyltransferase synthesizes phosphatidylglycerophosphate (PGP). Sixth, phosphatidylglycerophosphatase and protein-tyrosine phosphatase dephosphorylates PGP to form phosphatidylglycerol (PG). Last, cardiolipin synthase catalyzes the synthesis of cardiolipin by transferring a phosphatidyl group from a second CDP-diacylglycerol to PG. It requires a divalent metal cation cofactor.

References
PMID 3027100, PMID 3755721, PMID 3015943, PMID 1721057, PMID 16682971, PMID 16141072